C5-Branched dibasic acid metabolism in Salmonella gallinarum (strain 287/91 / NCTC 13346)
Subsystem of Path2Models BMID000000140670, a genome-scale metabolic model of Salmonella gallinarum (strain 287/91 / NCTC 13346). It holds 5 reactions and 19 genes.
The model assigns no subsystems; reactions are grouped by the KEGG pathway of their KEGG reaction, so a group may be only a fragment of its pathway. Arrows are two-way because the pipeline did not curate directions.

1. R03898 (MNXR15483_i), EC 4.2.1.35
   H2O + citraconate(2-) ⇌ D-erythro-3-methylmalate(2-)  (intracellular)
   Genes: SG0112 or SG0113 or SG0339 or SG0340

2. (2R,3S)-3-methylmalate:NAD+ oxidoreductase (MNXR14719_i), EC 1.1.1.85, 1.1.1.n5
   NADH(2-) + CO(2) + 2-oxobutanoate ⇌ D-erythro-3-methylmalate(2-) + NAD(+)  (intracellular)
   Genes: SG0114

3. (R)-2-Methylmalate hydro-lyase (MNXR7636_i), EC 4.2.1.35
   H2O + citraconate(2-) ⇌ D-citramalate(2-)  (intracellular)
   Genes: SG0112 or SG0113 or SG0339 or SG0340

4. pyruvate:pyruvate acetaldehydetransferase (decarboxylating) (MNXR392_i), EC 2.2.1.6, 4.1.3.18
   H(+) + 2 pyruvate ⇌ CO(2) + 2-acetyllactate  (intracellular)
   Genes: SG0117 or SG0118 or SG3540 or SG3541 or SG3638 or SG3639 or MetaCyc_GH9O_146_MONOMER or MetaCyc_GH9O_147_MONOMER or MetaCyc_GH9O_4707_MONOMER or MetaCyc_GH9O_4708_MONOMER or MetaCyc_GH9O_4836_MONOMER or MetaCyc_GH9O_4837_MONOMER

5. Itaconate:CoA ligase (ADP-forming) (MNXR3139_i), EC 6.2.1.5
   CoA + itaconate(2-) + ATP ⇌ itaconyl-CoA(5-) + ADP + phosphate  (intracellular)
   Genes: SG0721 or SG0722